Lipopolysaccharide biosynthesis in Actinobacillus pleuropneumoniae serovar 1 str 4074
Subsystem of AGORA2 Actinobacillus pleuropneumoniae serovar 1 str 4074, a genome-scale metabolic model of Actinobacillus pleuropneumoniae serovar 1 str 4074, version 2.01. It holds 30 reactions and 28 genes.

reaction | equation | compartment | EC | gene rule | PMID
KDOPSr: 3-deoxy-D-manno-octulosonic-acid 8-phosphate synthease, reversible | D-Arabinose 5-phosphate + H2O + Phosphoenolpyruvate <-> 3-Deoxy-D-manno-octulosonate 8-phosphate + phosphate | cytosol | 2.5.1.55 | APPSER1_RS00050 | -
KDOPP: 3-deoxy-manno-octulosonate-8-phosphatase | H2O + 3-Deoxy-D-manno-octulosonate 8-phosphate -> 3-Deoxy-D-manno-2-octulosonate + phosphate | cytosol | 3.1.3.45 | APPSER1_RS00320 or DRF63_RS00250 [WP_005595671.1] | -
KDOCT2: 3-deoxy-manno-octulosonate cytidylyltransferase | CTP + 3-Deoxy-D-manno-2-octulosonate -> CMP-3-deoxy-D-manno-octulosonate + Diphosphate | cytosol | 2.7.7.38 | (kdsB [WP_043991695.1] or APPSER1_RS00495) or (DRF63_RS02210 [WP_005596459.1] or APPSER1_RS02190) | -
CDOSKT: 3-deoxy-D-manno-octulosonic acid transferase | CMP-3-deoxy-D-manno-octulosonate + KDO-lipid IV(A) <-> CMP + H+ + KDO(2)-lipid IV(A) | cytosol | 2.4.99.13 | - | -
EDTXS1: Endotoxin Synthesis (lauroyl transferase) | Dodecanoyl-ACP (n-C12:0ACP) + KDO(2)-lipid IV(A) -> acyl carrier protein + KDO(2)-lipid IV(A) with laurate | cytosol | 2.3.1.- | APPSER1_RS00940 or DRF63_RS04785 [WP_005597431.1] or APPSER1_RS04725 | -
EDTXS2: Endotoxin Synthesis (myristoyl transferase) | KDO(2)-lipid IV(A) with laurate + Myristoyl-ACP (n-C14:0ACP) -> acyl carrier protein + KDO(2)-lipid (A) | cytosol | 2.3.1.- | lpxM [WP_005620549.1] | -
HEPT1: heptosyltransferase I (LPS core synthesis) | ADP-L-glycero-D-manno-heptose + KDO(2)-lipid (A) -> ADP + H+ + heptosyl-kdo2-lipidA | cytosol | 2.4.1.- | APPSER1_RS10760 | -
HEPT2: heptosyltransferase II (LPS core synthesis) | ADP-L-glycero-D-manno-heptose + heptosyl-kdo2-lipidA -> ADP + H+ + heptosyl-heptosyl-kdo2-lipidA | cytosol | 2.4.1.- | APPSER1_RS02230 or APPSER1_RS01010 or APPSER1_RS10755 | -
HEPK1: LPS heptose kinase I (LPS core synthesis) | ATP + heptosyl-heptosyl-kdo2-lipidA -> ADP + H+ + phospho-heptosyl-heptosyl-kdo2-lipidA | cytosol | 2.7.1.166 | - | -
HEPT3: heptosyltransferase III (LPS core synthesis) | ADP-L-glycero-D-manno-heptose + phospho-heptosyl-heptosyl-kdo2-lipidA -> ADP + H+ + heptosyl-phospho-heptosyl-heptosyl-kdo2-lipidA | cytosol | 2.4.1.- | - | -
HEPK2: LPS heptose kinase II (LPS core synthesis) | ATP + heptosyl-phospho-heptosyl-heptosyl-kdo2-lipidA -> ADP + H+ + phospho-heptosyl-phospho-heptosyl-heptosyl-kdo2-lipidA | cytosol | 2.7.1.167 | - | -
MOAT3C: 3-deoxy-D-manno-octulosonic acid transferase III (LPS core biosynthesis) | CMP-3-deoxy-D-manno-octulosonate + phospho-heptosyl-phospho-heptosyl-heptosyl-kdo2-lipidA -> CMP + H+ + kdo-phospho-heptosyl-phospho-heptosyl-heptosyl-kdo2-lipidA | cytosol | 2.4.99.12 | - | -
RHAT1: rhamnosyltransferase I (LPS core biosynthesis) | dTDP-L-rhamnose + kdo-phospho-heptosyl-phospho-heptosyl-heptosyl-kdo2-lipidA -> dTDP + H+ + inner core oligosaccharide lipid A (E coli) | cytosol | 2.4.1.- | - | -
GLCTR1: glucosyltransferase I (LPS core synthesis) | inner core oligosaccharide lipid A (E coli) + UDPglucose -> glucosyl-inner core oligosaccharide lipid A + H+ + UDP | cytosol | 2.4.1.- | - | -
GALT1: galactosyltransferase I (LPS core synthesis) | glucosyl-inner core oligosaccharide lipid A + UDPglucose -> galactosyl-glucosyl-inner core oligosaccharide lipid A + H+ + UDP | cytosol | 2.4.1.- | - | -
GLCTR2: glucosyltransferase II (LPS core synthesis) | galactosyl-glucosyl-inner core oligosaccharide lipid A + UDPglucose -> glucosyl-galactosyl-glucosyl-inner core oligosaccharide lipid A + H+ + UDP | cytosol | 2.4.1.- | - | -
GLCTR3: glucosyltransferase III (LPS core synthesis) | glucosyl-galactosyl-glucosyl-inner core oligosaccharide lipid A + UDPglucose -> glucosyl-glucosyl-galactosyl-glucosyl-inner core oligosaccharide lipid A + H+ + UDP | cytosol | 2.4.1.- | - | -
HEPT4: heptosyltransferase IV (LPS core synthesis) | ADP-L-glycero-D-manno-heptose + glucosyl-glucosyl-galactosyl-glucosyl-inner core oligosaccharide lipid A -> ADP + core oligosaccharide lipid A + H+ | cytosol | 2.4.1.56 | - | -
MOAT: 3-deoxy-D-manno-octulosonic acid transferase | CMP-3-deoxy-D-manno-octulosonate + 2,3,23-Tetrakis(beta-hydroxymyristoyl)-D-glucosaminyl-1,6-beta-D-glucosamine 1,4-bisphosphate -> CMP + H+ + KDO-lipid IV(A) | cytosol | 2.4.99.12 | - | -
S7PIr: sedoheptulose 7-phosphate isomerase (reversible) | Sedoheptulose 7-phosphate <-> D-Glycero-D-manno-heptose 7-phosphate | cytosol | 5.3.1.- | - | -
GMHEPK: D-glycero-D-manno-heptose 7-phosphate kinase | ATP + D-Glycero-D-manno-heptose 7-phosphate -> ADP + D-Glycero-D-manno-heptose 1,7-bisphosphate + H+ | cytosol | 2.7.1.167, 2.7.7.70 | - | -
GMHEPPA: D-glycero-D-manno-heptose 1,7-bisphosphate phosphatase | D-Glycero-D-manno-heptose 1,7-bisphosphate + H2O -> D-Glycero-D-manno-heptose 1-phosphate + phosphate | cytosol | 3.1.3.82, 3.1.3.83 | APPSER1_RS04445 | -
GMHEPAT: D-glycero-D-manno-hepose 1-phosphate adenyltransferase | ATP + D-Glycero-D-manno-heptose 1-phosphate + H+ -> ADP-D-glycero-D-manno-heptose + Diphosphate | cytosol | 2.7.1.167, 2.7.7.70 | - | -
AGMHE: ADP-D-glycero-D-manno-heptose epimerase | ADP-D-glycero-D-manno-heptose -> ADP-L-glycero-D-manno-heptose | cytosol | 5.1.3.20 | APPSER1_RS09075 | -
TDPDRRr: dTDP-4-dehydrorhamnose reductase, reversible | dTDP-4-dehydro-6-deoxy-L-mannose(2-) + H+ + NADPH <-> dTDP-L-rhamnose + NADP+ | cytosol | 1.1.1.133 | APPSER1_RS07785 or APPSER1_RS07785 | -
UHGADA: UDP-3-O-acetylglucosamine deacetylase | H2O + UDP-3-O-(3-hydroxytetradecanoyl)-N-acetylglucosamine -> Acetate + UDP-3-O-(3-hydroxytetradecanoyl)-D-glucosamine | cytosol | 3.5.1.108 | lpxC [WP_005595622.1] or APPSER1_RS00190 | -
U23GAAT: UDP-3-O-(3-hydroxymyristoyl)glucosamine acyltransferase | (R)-3-Hydroxytetradecanoyl-[acyl-carrier protein] + UDP-3-O-(3-hydroxytetradecanoyl)-D-glucosamine -> acyl carrier protein + H+ + UDP-2,3-bis(3-hydroxytetradecanoyl)glucosamine | cytosol | 2.3.1.191 | APPSER1_RS02170 | -
LPADSS: Lipid A disaccaride synthase | 2,3-Bis(3-hydroxytetradecanoyl)-beta-D-glucosaminyl 1-phosphate + UDP-2,3-bis(3-hydroxytetradecanoyl)glucosamine -> H+ + Lipid A Disaccharide + UDP | cytosol | 2.4.1.182 | APPSER1_RS00105 or WP_043991688.1 | -
TDSK: Tetraacyldisaccharide 4kinase | ATP + Lipid A Disaccharide -> ADP + H+ + 2,3,23-Tetrakis(beta-hydroxymyristoyl)-D-glucosaminyl-1,6-beta-D-glucosamine 1,4-bisphosphate | cytosol | 2.7.1.130 | lpxK [WP_005598322.1] or DRF63_RS06955 [WP_005598320.1] or APPSER1_RS06860 | -
USHD: UDP-sugar hydrolase | H2O + UDP-2,3-bis(3-hydroxytetradecanoyl)glucosamine -> 2 H+ + 2,3-Bis(3-hydroxytetradecanoyl)-beta-D-glucosaminyl 1-phosphate + UMP | cytosol | 3.6.1.45 | WP_005599379.1 or APPSER1_RS09585 | -

Genes: APPSER1_RS09075, APPSER1_RS00940, DRF63_RS04785, APPSER1_RS04725, lpxM, APPSER1_RS04445, APPSER1_RS10760, APPSER1_RS02230, APPSER1_RS01010, APPSER1_RS10755, kdsB, APPSER1_RS00495, DRF63_RS02210, APPSER1_RS02190, APPSER1_RS00320, DRF63_RS00250, APPSER1_RS00050, APPSER1_RS00105, WP_043991688.1, APPSER1_RS07785, lpxK, DRF63_RS06955, APPSER1_RS06860, APPSER1_RS02170, lpxC, APPSER1_RS00190, WP_005599379.1, APPSER1_RS09585